# Metabolic pathways - Methanopyrus kandleri (part 3 of 4)
KEGG pathway mka01100
Organism: Methanopyrus kandleri (Prokaryotes > Archaea > Methanobacteriota > Methanopyrus)
Derived from the reference map by orthology, which does not show that the pathway is active here.

[Incomplete reductive citrate cycle, acetyl-CoA => oxoglutarate (module M00620, partly present)]
Step 7: Succinyl-CoA <=> 2-Oxoglutarate. 2 Reduced ferredoxin + Succinyl-CoA + CO2 + 2 H+ <=> 2 Oxidized ferredoxin + 2-Oxoglutarate + CoA (R01197, EC 1.2.7.11, 1.2.7.3). Catalysed by 2-oxoglutarate/2-oxoacid ferredoxin oxidoreductase subunit alpha: porA_2; 2-oxoglutarate/2-oxoacid ferredoxin oxidoreductase subunit beta: porB_2; 2-oxoglutarate ferredoxin oxidoreductase subunit delta: MK0727; 2-oxoglutarate ferredoxin oxidoreductase subunit gamma: porG_2 (MK0730).

[Coenzyme A biosynthesis, archaea, 2-oxoisovalerate => 4-phosphopantoate => CoA (module M00914, partly present)]
Step 1: 3-Methyl-2-oxobutanoic acid <=> 2-Dehydropantoate. Reaction R01226. No gene is listed for this step.
Step 2: 2-Dehydropantoate <=> (R)-Pantoate. Reaction R02472. No gene is listed for this step.
Step 3: (R)-Pantoate <=> (R)-4-Phosphopantoate. ATP + (R)-Pantoate <=> ADP + (R)-4-Phosphopantoate (R09378, EC 2.7.1.169). Catalysed by pantoate kinase: MK0733.
Step 4: (R)-4-Phosphopantoate <=> D-4'-Phosphopantothenate. ATP + (R)-4-Phosphopantoate + beta-Alanine <=> AMP + Diphosphate + D-4'-Phosphopantothenate (R09379, EC 6.3.2.36). Catalysed by 4-phosphopantoate---beta-alanine ligase: MK0712.
Step 5: D-4'-Phosphopantothenate <=> (R)-4'-Phosphopantothenoyl-L-cysteine. CTP + D-4'-Phosphopantothenate + L-Cysteine <=> CMP + Diphosphate + (R)-4'-Phosphopantothenoyl-L-cysteine (R04231, EC 6.3.2.5). Catalysed by phosphopantothenoylcysteine decarboxylase / phosphopantothenate---cysteine ligase: dfp (MK0713).
Step 6: (R)-4'-Phosphopantothenoyl-L-cysteine <=> Pantetheine 4'-phosphate. (R)-4'-Phosphopantothenoyl-L-cysteine <=> Pantetheine 4'-phosphate + CO2 (R03269, EC 4.1.1.36). Catalysed by phosphopantothenoylcysteine decarboxylase / phosphopantothenate---cysteine ligase: dfp.
Step 7: Pantetheine 4'-phosphate <=> Dephospho-CoA. ATP + Pantetheine 4'-phosphate <=> Diphosphate + Dephospho-CoA (R03035, EC 2.7.7.3). Catalysed by pantetheine-phosphate adenylyltransferase: MK1504.
Step 8: Dephospho-CoA <=> CoA. GTP + Dephospho-CoA <=> GDP + CoA (R12608, EC 2.7.1.237). Catalysed by GTP-dependent dephospho-CoA kinase: MK1453.

[Shikimate pathway, phosphoenolpyruvate + erythrose-4P => chorismate (module M00022, partly present)]
Step 1: Phosphoenolpyruvate + D-Erythrose 4-phosphate <=> 2-Dehydro-3-deoxy-D-arabino-heptonate 7-phosphate. Reaction R01826. No gene is listed for this step.
Step 2: 2-Dehydro-3-deoxy-D-arabino-heptonate 7-phosphate <=> 3-Dehydroquinate. Reaction R03083. No gene is listed for this step.
Step 3: 3-Dehydroquinate <=> 3-Dehydroshikimate. 3-Dehydroquinate <=> 3-Dehydroshikimate + H2O (R03084, EC 4.2.1.10). Catalysed by 3-dehydroquinate dehydratase I: aroD (MK0429).
Step 4: 3-Dehydroshikimate <=> Shikimate. Shikimate + NADP+ <=> 3-Dehydroshikimate + NADPH + H+ (R02413, EC 1.1.1.25). Catalysed by shikimate dehydrogenase: aroE (MK0117).
Step 5: Shikimate <=> Shikimate 3-phosphate. ATP + Shikimate <=> ADP + Shikimate 3-phosphate (R02412, EC 2.7.1.71). Catalysed by shikimate kinase: MK1610.
Step 6: Shikimate 3-phosphate <=> 5-O-(1-Carboxyvinyl)-3-phosphoshikimate. Phosphoenolpyruvate + Shikimate 3-phosphate <=> Orthophosphate + 5-O-(1-Carboxyvinyl)-3-phosphoshikimate (R03460, EC 2.5.1.19). Catalysed by 3-phosphoshikimate 1-carboxyvinyltransferase: aroA (MK0628).
Step 7: 5-O-(1-Carboxyvinyl)-3-phosphoshikimate <=> Chorismate. 5-O-(1-Carboxyvinyl)-3-phosphoshikimate <=> Chorismate + Orthophosphate (R01714, EC 4.2.3.5). Catalysed by chorismate synthase: aroC (MK0631).

[NAD biosynthesis, aspartate => quinolinate => NAD (module M00115, partly present)]
Step 1: L-Aspartate <=> Iminoaspartate. L-Aspartate + NAD+ <=> Iminoaspartate + NADH + H+ (R07410, EC 1.4.1.21). Catalysed by aspartate dehydrogenase: MK0094. Alternatively: L-Aspartate + NADP+ <=> Iminoaspartate + NADPH + H+ (R07407, EC 1.4.1.21). Catalysed by aspartate dehydrogenase: MK0094.
Step 2: Iminoaspartate <=> Quinolinate. Quinolinate + 2 H2O + Orthophosphate <=> Iminoaspartate + Glycerone phosphate (R04292, EC 2.5.1.72). Catalysed by quinolinate synthase: nadA (MK0073).
Step 3: Quinolinate <=> Nicotinate D-ribonucleotide. Nicotinate D-ribonucleotide + Diphosphate + CO2 <=> Quinolinate + 5-Phospho-alpha-D-ribose 1-diphosphate (R03348, EC 2.4.2.19). Catalysed by nicotinate-nucleotide pyrophosphorylase (carboxylating): nadC (MK0446).
Step 4: Nicotinate D-ribonucleotide <=> Deamino-NAD+. Reaction R03005. No gene is listed for this step.
Step 5: Deamino-NAD+ <=> NAD+. ATP + Deamino-NAD+ + Ammonia <=> AMP + Diphosphate + NAD+ (R00189, EC 6.3.1.5). Catalysed by NAD+ synthase: nadE (MK1418).

[Pyrimidine deoxyribonucleotide biosynthesis, UDP => dTTP (module M00938, partly present)]
Step 1: UDP <=> dUDP. Reaction R02018. No gene is listed for this step.
Step 2: dUDP <=> dUTP. ATP + dUDP <=> ADP + dUTP (R02331, EC 2.7.4.6). Catalysed by nucleoside-diphosphate kinase: ndk.
Step 3: dUTP <=> dUMP. dUTP + H2O <=> dUMP + Diphosphate (R02100, EC 3.6.1.23). Catalysed by dUTP diphosphatase: dcd_2 (MK1566).
Step 4: dUMP <=> dTMP. dUMP + 5,10-Methylenetetrahydrofolate <=> Dihydrofolate + dTMP (R02101, EC 2.1.1.45). Catalysed by thymidylate synthase: thyA (MK1370).
Step 5: dTMP <=> dTDP. ATP + dTMP <=> ADP + dTDP (R02094, EC 2.7.4.9). Catalysed by dTMP kinase: tmk (MK0101).
Step 6: dTDP <=> dTTP. ATP + dTDP <=> ADP + dTTP (R02093, EC 2.7.4.6). Catalysed by nucleoside-diphosphate kinase: ndk.

[Riboflavin biosynthesis, fungi, GTP => riboflavin/FMN/FAD (module M00911, partly present)]
Step 1: GTP <=> 2,5-Diamino-6-(5-phospho-D-ribosylamino)pyrimidin-4(3H)-one. Reaction R00425. No gene is listed for this step.
Step 2: 2,5-Diamino-6-(5-phospho-D-ribosylamino)pyrimidin-4(3H)-one => 2,5-Diamino-6-(5-phospho-D-ribitylamino)pyrimidin-4(3H)-one. 2,5-Diamino-6-(5-phospho-D-ribosylamino)pyrimidin-4(3H)-one + NADH + H+ <=> 2,5-Diamino-6-(5-phospho-D-ribitylamino)pyrimidin-4(3H)-one + NAD+ (R09375, EC 1.1.1.302). Catalysed by 2,5-diamino-6-(ribosylamino)-4(3H)-pyrimidinone 5'-phosphate reductase: ribD (MK0098). Alternatively: 2,5-Diamino-6-(5-phospho-D-ribosylamino)pyrimidin-4(3H)-one + NADPH + H+ <=> 2,5-Diamino-6-(5-phospho-D-ribitylamino)pyrimidin-4(3H)-one + NADP+ (R09376, EC 1.1.1.302). Catalysed by 2,5-diamino-6-(ribosylamino)-4(3H)-pyrimidinone 5'-phosphate reductase: ribD.
Step 3: 2,5-Diamino-6-(5-phospho-D-ribitylamino)pyrimidin-4(3H)-one <=> 5-Amino-6-(5'-phospho-D-ribitylamino)uracil. Reaction R09377. No gene is listed for this step.
Step 4: 5-Amino-6-(5'-phospho-D-ribitylamino)uracil <=> 5-Amino-6-(1-D-ribitylamino)uracil. Reaction R07280. No gene is listed for this step.
Step 5: New starting compound: D-Ribulose 5-phosphate <=> L-3,4-Dihydroxybutan-2-one 4-phosphate. D-Ribulose 5-phosphate <=> L-3,4-Dihydroxybutan-2-one 4-phosphate + Formate (R07281, EC 4.1.99.12). Catalysed by 3,4-dihydroxy 2-butanone 4-phosphate synthase: ribB (MK1397).
Step 6: 5-Amino-6-(1-D-ribitylamino)uracil + L-3,4-Dihydroxybutan-2-one 4-phosphate <=> 6,7-Dimethyl-8-(D-ribityl)lumazine. 5-Amino-6-(1-D-ribitylamino)uracil + L-3,4-Dihydroxybutan-2-one 4-phosphate <=> 6,7-Dimethyl-8-(D-ribityl)lumazine + 2 H2O + Orthophosphate (R04457, EC 2.5.1.78). Catalysed by 6,7-dimethyl-8-ribityllumazine synthase: ribH (MK0281).
Step 7: 6,7-Dimethyl-8-(D-ribityl)lumazine <=> Riboflavin. 2 6,7-Dimethyl-8-(D-ribityl)lumazine <=> Riboflavin + 5-Amino-6-(1-D-ribitylamino)uracil (R00066, EC 2.5.1.9). Catalysed by riboflavin synthase: MK0361.
Step 8: Riboflavin <=> FMN. Reaction R00549. No gene is listed for this step.
Step 9: FMN <=> FAD. ATP + FMN <=> Diphosphate + FAD (R00161, EC 2.7.7.2). Catalysed by FAD synthetase: tagD (MK0578).

[Methanofuran biosynthesis (module M00935, partly present)]
Step 1: D-Glyceraldehyde 3-phosphate <=> (5-Formylfuran-3-yl)methyl phosphate. (5-Formylfuran-3-yl)methyl phosphate + Orthophosphate + 2 H2O <=> 2 D-Glyceraldehyde 3-phosphate (R10935, EC 4.2.3.153). Catalysed by (5-formylfuran-3-yl)methyl phosphate synthase: MK1602.
Step 2: (5-Formylfuran-3-yl)methyl phosphate <=> [5-(Aminomethyl)furan-3-yl]methyl phosphate. Reaction R11038. No gene is listed for this step.
Step 3: [5-(Aminomethyl)furan-3-yl]methyl phosphate <=> [5-(Aminomethyl)furan-3-yl]methyl diphosphate. [5-(Aminomethyl)furan-3-yl]methyl phosphate + ATP <=> [5-(Aminomethyl)furan-3-yl]methyl diphosphate + ADP (R11039, EC 2.7.4.31). Catalysed by 5-(aminomethyl)-3-furanmethanol phosphate kinase: MK1498.
Step 4: New starting compound: L-Tyrosine <=> Tyramine. L-Tyrosine <=> Tyramine + CO2 (R00736, EC 4.1.1.25). Catalysed by tyrosine decarboxylase / aspartate 1-decarboxylase: MK1500.
Step 5: Tyramine <=> gamma-Glutamyltyramine. ATP + Tyramine + L-Glutamate <=> ADP + Orthophosphate + gamma-Glutamyltyramine (R10902, EC 6.3.4.24). Catalysed by tyramine---L-glutamate ligase: MK0114.
Step 6: [5-(Aminomethyl)furan-3-yl]methyl diphosphate + gamma-Glutamyltyramine <=> (4-{4-[2-(gamma-L-Glutamylamino)ethyl]phenoxymethyl}furan-2-yl)methanamine. [5-(Aminomethyl)furan-3-yl]methyl diphosphate + gamma-Glutamyltyramine <=> (4-{4-[2-(gamma-L-Glutamylamino)ethyl]phenoxymethyl}furan-2-yl)methanamine + Diphosphate (R11040, EC 2.5.1.131). Catalysed by (4-(4-[2-(gamma-L-glutamylamino)ethyl]phenoxymethyl)furan-2-yl)methanamine synthase: MK0113.

[Guanine ribonucleotide biosynthesis, IMP => GDP,GTP (module M00050, partly present)]
Step 1: IMP <=> Xanthosine 5'-phosphate. IMP + NAD+ + H2O <=> Xanthosine 5'-phosphate + NADH + H+ (R01130, EC 1.1.1.205). Catalysed by IMP dehydrogenase: guaB (MK1600).
Step 2: Xanthosine 5'-phosphate <=> GMP. ATP + Xanthosine 5'-phosphate + Ammonia <=> AMP + Diphosphate + GMP (R01230, EC 6.3.5.2). Catalysed by GMP synthase (glutamine-hydrolysing): guaA_1 (MK0363), guaA_2 (MK0551). Alternatively: ATP + Xanthosine 5'-phosphate + L-Glutamine + H2O <=> AMP + Diphosphate + GMP + L-Glutamate (R01231, EC 6.3.5.2). Catalysed by GMP synthase (glutamine-hydrolysing): guaA_1, guaA_2.
Step 3: GMP <=> GDP. Reaction R00332. No gene is listed for this step.
Step 4: GDP <=> GTP. ATP + GDP <=> ADP + GTP (R00330, EC 2.7.4.6). Catalysed by nucleoside-diphosphate kinase: ndk.

[Deoxyribonucleotide biosynthesis, ADP/GDP/CDP/UDP => dATP/dGTP/dCTP/dUTP (module M00053, partly present)]
Step 1: ADP <=> dADP. Reaction R02017. No gene is listed for this step.
Step 2: dADP <=> dATP. ATP + dADP <=> ADP + dATP (R01137, EC 2.7.4.6). Catalysed by nucleoside-diphosphate kinase: ndk.
Step 3: New starting compound: GDP <=> dGDP. Reaction R02019. No gene is listed for this step.
Step 4: dGDP <=> dGTP. ATP + dGDP <=> ADP + dGTP (R01857, EC 2.7.4.6). Catalysed by nucleoside-diphosphate kinase: ndk.
Step 5: New starting compound: CDP <=> dCDP. Reaction R02024. No gene is listed for this step.
Step 6: dCDP <=> dCTP. ATP + dCDP <=> ADP + dCTP (R02326, EC 2.7.4.6). Catalysed by nucleoside-diphosphate kinase: ndk.
Step 7: New starting compound: UDP <=> dUDP. Reaction R02018. No gene is listed for this step.
Step 8: dUDP <=> dUTP. Reaction R02331 (ndk), as in step 2 of module M00938.

[Molybdenum cofactor biosynthesis, GTP => molybdenum cofactor (module M00880, partly present)]
Step 1: GTP <=> (8S)-3',8-Cyclo-7,8-dihydroguanosine 5'-triphosphate. GTP + S-Adenosyl-L-methionine + Reduced acceptor <=> (8S)-3',8-Cyclo-7,8-dihydroguanosine 5'-triphosphate + 5'-Deoxyadenosine + L-Methionine + Acceptor (R09394, EC 4.1.99.22). Catalysed by GTP 3',8-cyclase: moaA (MK1540).
Step 2: (8S)-3',8-Cyclo-7,8-dihydroguanosine 5'-triphosphate <=> Precursor Z. (8S)-3',8-Cyclo-7,8-dihydroguanosine 5'-triphosphate + H2O <=> Precursor Z + Diphosphate (R11372, EC 4.6.1.17). Catalysed by cyclic pyranopterin monophosphate synthase: moaC (MK0554).
Step 3: Precursor Z <=> Molybdopterin. Reaction R09395. No gene is listed for this step.
Step 4: Molybdopterin <=> Adenylated molybdopterin. ATP + Molybdopterin <=> Diphosphate + Adenylated molybdopterin (R09726, EC 2.7.7.75). Catalysed by molybdopterin adenylyltransferase: moaB (MK0553).
Step 5: Adenylated molybdopterin <=> Molybdoenzyme molybdenum cofactor. Adenylated molybdopterin + Molybdate <=> Molybdoenzyme molybdenum cofactor + AMP + H2O (R09735, EC 2.10.1.1). Catalysed by molybdopterin molybdotransferase: moeA (MK1524).

[Phenylalanine biosynthesis, chorismate => phenylpyruvate => phenylalanine (module M00024, partly present)]
Step 1: Chorismate <=> Prephenate (R01715, EC 5.4.99.5). Catalysed by chorismate mutase: pheA (MK1609).
Step 2: Prephenate <=> Phenylpyruvate. Prephenate <=> Phenylpyruvate + H2O + CO2 (R01373, EC 4.2.1.51). Catalysed by prephenate dehydratase: tyrA_1 (MK0079).
Step 3: Phenylpyruvate <=> L-Phenylalanine. L-Phenylalanine + 2-Oxoglutarate <=> Phenylpyruvate + L-Glutamate (R00694, EC 2.6.1.9). Catalysed by histidinol-phosphate aminotransferase: hisC.

[Tyrosine biosynthesis, chorismate => HPP => tyrosine (module M00025, partly present)]
Step 1: Chorismate <=> Prephenate. Reaction R01715 (pheA), as in step 1 of module M00024.
Step 2: Prephenate <=> 3-(4-Hydroxyphenyl)pyruvate. Prephenate + NAD+ <=> 3-(4-Hydroxyphenyl)pyruvate + CO2 + NADH + H+ (R01728, EC 1.3.1.12). Catalysed by prephenate dehydrogenase: tyrA_2 (MK0798).
Step 3: 3-(4-Hydroxyphenyl)pyruvate <=> L-Tyrosine. L-Tyrosine + 2-Oxoglutarate <=> 3-(4-Hydroxyphenyl)pyruvate + L-Glutamate (R00734, EC 2.6.1.9). Catalysed by histidinol-phosphate aminotransferase: hisC.

[Polyamine biosynthesis, arginine => agmatine => putrescine => spermidine (module M00133, partly present)]
Step 1: L-Arginine <=> Agmatine. L-Arginine <=> Agmatine + CO2 (R00566, EC 4.1.1.19). Catalysed by arginine decarboxylase: speA (MK0740).
Step 2: Agmatine <=> Putrescine. Agmatine + H2O <=> Putrescine + Urea (R01157, EC 3.5.3.11). Catalysed by agmatinase: speB (MK0738).
Step 3: New starting compound: S-Adenosyl-L-methionine <=> S-Adenosylmethioninamine. Reaction R00178. No gene is listed for this step.
Step 4: S-Adenosylmethioninamine + Putrescine <=> Spermidine. S-Adenosylmethioninamine + Putrescine <=> 5'-Methylthioadenosine + Spermidine (R01920, EC 2.5.1.16). Catalysed by spermidine synthase: speE (MK0961).

[Coenzyme F430 biosynthesis, sirohydrochlorin => coenzyme F430 (module M00836, partly present)]
Step 1: Sirohydrochlorin <=> Nickel-sirohydrochlorin. Sirohydrochlorin + Nickel(2+) <=> Nickel-sirohydrochlorin + 2 H+ (R11626, EC 4.99.1.11). Catalysed by sirohydrochlorin cobalto/nickelchelatase: MK0428.
Step 2: Nickel-sirohydrochlorin <=> Nickel-sirohydrochlorin a,c-diamide. Reaction R11627. No gene is listed for this step.
Step 3: Nickel-sirohydrochlorin a,c-diamide <=> 15,17(3)-Seco-F430-17(3)-acid. ATP + Nickel-sirohydrochlorin a,c-diamide + 3 Reduced acceptor + H2O <=> ADP + Orthophosphate + 15,17(3)-Seco-F430-17(3)-acid + 3 Acceptor (R11628, EC 6.3.3.7). Catalysed by Ni-sirohydrochlorin a,c-diamide reductive cyclase subunit CfbD: nifD (MK1385).
Step 4: 15,17(3)-Seco-F430-17(3)-acid <=> Coenzyme F430. 15,17(3)-Seco-F430-17(3)-acid + ATP <=> Coenzyme F430 + ADP + Orthophosphate (R11629, EC 6.4.1.9). Catalysed by coenzyme F430 synthetase: murF (MK1590).

[Thiamine salvage pathway, HMP/HET => TMP (module M00899, partly present)]
Step 1: 5-(2-Hydroxyethyl)-4-methylthiazole <=> 4-Methyl-5-(2-phosphooxyethyl)thiazole. Reaction R04448. No gene is listed for this step.
Step 2: New starting compound: 4-Amino-5-hydroxymethyl-2-methylpyrimidine <=> 4-Amino-2-methyl-5-(phosphooxymethyl)pyrimidine. ATP + 4-Amino-5-hydroxymethyl-2-methylpyrimidine <=> ADP + 4-Amino-2-methyl-5-(phosphooxymethyl)pyrimidine (R03471, EC 2.7.1.49). Catalysed by hydroxymethylpyrimidine kinase / phosphomethylpyrimidine kinase / thiamine-phosphate diphosphorylase: thiD.
Step 3: 4-Amino-2-methyl-5-(phosphooxymethyl)pyrimidine <=> 4-Amino-5-hydroxymethyl-2-methylpyrimidine diphosphate. Reaction R04509 (thiD), as in step 4 of module M00896.
Step 4: 4-Amino-5-hydroxymethyl-2-methylpyrimidine diphosphate + 4-Methyl-5-(2-phosphooxyethyl)thiazole <=> Thiamin monophosphate. 4-Amino-5-hydroxymethyl-2-methylpyrimidine diphosphate + 4-Methyl-5-(2-phosphooxyethyl)thiazole <=> Diphosphate + Thiamin monophosphate (R03223, EC 2.5.1.3). Catalysed by hydroxymethylpyrimidine kinase / phosphomethylpyrimidine kinase / thiamine-phosphate diphosphorylase: thiD.

[UDP-GalNAc biosynthesis, Fru-6P => UDP-GalNAc (module M01002, partly present)]
Step 1: D-Fructose 6-phosphate <=> D-Glucosamine 6-phosphate. Reaction R00768 (glmS, agaS), as in step 1 of module M00909.
Step 2: D-Glucosamine 6-phosphate <=> D-Galactosamine 6-phosphate. Reaction R12220. No gene is listed for this step.
Step 3: D-Galactosamine 6-phosphate <=> alpha-D-Galactosamine 1-phosphate. Reaction R12221. No gene is listed for this step.
Step 4: alpha-D-Galactosamine 1-phosphate <=> N-Acetyl-alpha-D-galactosamine 1-phosphate. Acetyl-CoA + alpha-D-Galactosamine 1-phosphate <=> CoA + N-Acetyl-alpha-D-galactosamine 1-phosphate (R12242, EC 2.3.1.276). Catalysed by UDP-N-acetylglucosamine diphosphorylase / glucose-1-phosphate thymidylyltransferase / UDP-N-acetylgalactosamine diphosphorylase / glucosamine-1-phosphate N-acetyltransferase / galactosamine-1-phosphate N-acetyltransferase: MK0892.
Step 5: N-Acetyl-alpha-D-galactosamine 1-phosphate <=> UDP-N-acetyl-D-galactosamine. UTP + N-Acetyl-alpha-D-galactosamine 1-phosphate <=> Diphosphate + UDP-N-acetyl-D-galactosamine (R10183, EC 2.7.7.83). Catalysed by UDP-N-acetylglucosamine diphosphorylase / glucose-1-phosphate thymidylyltransferase / UDP-N-acetylgalactosamine diphosphorylase / glucosamine-1-phosphate N-acetyltransferase / galactosamine-1-phosphate N-acetyltransferase: MK0892.

[Serine biosynthesis, glycerate-3P => serine (module M00020, partly present)]
Step 1: 3-Phospho-D-glycerate <=> 3-Phosphonooxypyruvate. 3-Phospho-D-glycerate + NAD+ <=> 3-Phosphonooxypyruvate + NADH + H+ (R01513, EC 1.1.1.95). Catalysed by D-3-phosphoglycerate dehydrogenase / 2-oxoglutarate reductase: MK0297, MK0319, serA (MK0320).
Step 2: 3-Phosphonooxypyruvate <=> O-Phospho-L-serine. Reaction R04173. No gene is listed for this step.
Step 3: O-Phospho-L-serine <=> L-Serine. O-Phospho-L-serine + H2O <=> L-Serine + Orthophosphate (R00582, EC 3.1.3.3). Catalysed by phosphoserine phosphatase: serB (MK0121).

[Methionine degradation (module M00035, partly present)]
Step 1: L-Methionine <=> S-Adenosyl-L-methionine. Orthophosphate + Diphosphate + S-Adenosyl-L-methionine <=> ATP + L-Methionine + H2O (R00177, EC 2.5.1.6). Catalysed by S-adenosylmethionine synthetase: MK1508.
Step 2: S-Adenosyl-L-methionine <=> S-Adenosyl-L-homocysteine. S-Adenosyl-L-methionine + DNA cytosine <=> S-Adenosyl-L-homocysteine + 5-Methylcytosine in DNA (R04858, EC 2.1.1.37). Catalysed by DNA (cytosine-5)-methyltransferase 1: dcm (MK1520).
Step 3: S-Adenosyl-L-homocysteine <=> L-Homocysteine. Reaction R00192. No gene is listed for this step.
Step 4: L-Serine + L-Homocysteine <=> L-Cystathionine. Reaction R01290. No gene is listed for this step.

[GDP-Man biosynthesis, Man => GDP-Man (module M01015, partly present)]
Step 1: D-Mannose <=> D-Mannose 6-phosphate. Reaction R01326. No gene is listed for this step.
Step 2: D-Mannose 6-phosphate <=> D-Mannose 1-phosphate (R01818, EC 5.4.2.8). Catalysed by phosphomannomutase / phosphoglucomutase: cpsG_2 (MK0920).
Step 3: D-Mannose 1-phosphate <=> GDP-mannose. GTP + D-Mannose 1-phosphate <=> Diphosphate + GDP-mannose (R00885, EC 2.7.7.13). Catalysed by mannose-1-phosphate guanylyltransferase: MK0917.

[Further reactions]
3-Oxohexanoyl-CoA <=> Butanoyl-CoA + Acetyl-CoA. Acetyl-CoA + Butanoyl-CoA <=> CoA + 3-Oxohexanoyl-CoA (R01177, EC 2.3.1.9). Catalysed by acetyl-CoA C-acetyltransferase: MK1378.
7,8-Dihydroneopterin <=> 6-(Hydroxymethyl)-7,8-dihydropterin. 7,8-Dihydroneopterin <=> Glycolaldehyde + 6-(Hydroxymethyl)-7,8-dihydropterin (R03504, EC 4.1.2.25). Catalysed by dihydroneopterin aldolase: MK0786.
6-(Hydroxymethyl)-7,8-dihydropterin <=> 6-Hydroxymethyl-7,8-dihydropterin diphosphate. ATP + 6-(Hydroxymethyl)-7,8-dihydropterin <=> AMP + 6-Hydroxymethyl-7,8-dihydropterin diphosphate (R03503, EC 2.7.6.3). Catalysed by 2-amino-4-hydroxy-6-hydroxymethyldihydropteridine diphosphokinase: MK1076.
S-Methyl-5-thio-D-ribose 1-phosphate <=> S-Methyl-5-thio-D-ribulose 1-phosphate (R04420, EC 5.3.1.23). Catalysed by methylthioribose-1-phosphate isomerase: gcn3 (MK0335).
Glycine <=> L-Serine. 5,10-Methylenetetrahydrofolate + Glycine + H2O <=> Tetrahydrofolate + L-Serine (R00945, EC 2.1.2.1). Catalysed by glycine hydroxymethyltransferase: glyA (MK0122).
L-Glutamate <=> L-Glutamyl-tRNA(Glu). tRNA(Glu) + L-Glutamate + ATP <=> L-Glutamyl-tRNA(Glu) + Diphosphate + AMP (R05578, EC 6.1.1.17). Catalysed by glutamyl-tRNA synthetase: glnS (MK0757).
2-Phosphoglycolate <=> Glycolate. 2-Phosphoglycolate + H2O <=> Glycolate + Orthophosphate (R01334, EC 3.1.3.18). Catalysed by phosphoglycolate phosphatase: MK0203.
Glycine <=> Ammonia. Glycine + Tetrahydrofolate + NAD+ <=> 5,10-Methylenetetrahydrofolate + Ammonia + CO2 + NADH + H+ (R01221, EC 1.4.1.27). Catalysed by dihydrolipoyl dehydrogenase: lpd.
D-Ribulose 1-phosphate <=> Glycerone phosphate. D-Ribulose 1-phosphate <=> Glycerone phosphate + Glycolaldehyde (R12696, EC 4.1.2.17). Catalysed by L-fuculose-phosphate aldolase: MK1585.
Adenylyl-[sulfur-carrier protein] <=> Thiocarboxy-[sulfur-carrier protein]. [Enzyme]-S-sulfanylcysteine + Adenylyl-[sulfur-carrier protein] + Reduced acceptor <=> AMP + Thiocarboxy-[sulfur-carrier protein] + [Enzyme]-cysteine + Acceptor (R07461, EC 2.8.1.4). Catalysed by tRNA uracil 4-sulfurtransferase: thiI_1 (MK0778), thiI_2 (MK0908).
4-Hydroxy-3-polyprenylbenzoate <=> 2-Polyprenylphenol. 2-Polyprenylphenol + CO2 <=> 4-Hydroxy-3-polyprenylbenzoate (R04985, EC 4.1.1.98). Catalysed by flavin prenyltransferase: ubiX.
L-Homocysteine <=> L-Methionine. 5-Methyltetrahydropteroyltri-L-glutamate + L-Homocysteine <=> Tetrahydropteroyltri-L-glutamate + L-Methionine (R04405, EC 2.1.1.14). Catalysed by 5-methyltetrahydropteroyltriglutamate--homocysteine methyltransferase: metE (MK0667).
Adenosyl cobyrinate a,c diamide <=> Adenosyl cobyrinate hexaamide. Adenosyl cobyrinate a,c diamide + 4 L-Glutamine + 4 ATP + 4 H2O <=> Adenosyl cobyrinate hexaamide + 4 L-Glutamate + 4 Orthophosphate + 4 ADP (R05225, EC 6.3.5.10). Catalysed by adenosylcobyric acid synthase: cobQ (MK1414).
Adenosyl cobyrinate hexaamide <=> Adenosyl cobinamide. ATP + Adenosyl cobyrinate hexaamide + (R)-1-Aminopropan-2-ol <=> ADP + Orthophosphate + Adenosyl cobinamide (R07302, EC 6.3.1.10). Catalysed by adenosylcobinamide-phosphate synthase: cbiB (MK1516).
Adenosyl cobyrinate hexaamide <=> Adenosyl cobinamide phosphate. Adenosyl cobyrinate hexaamide + D-1-Aminopropan-2-ol O-phosphate + ATP <=> Adenosyl cobinamide phosphate + ADP + Orthophosphate (R06529, EC 6.3.1.10). Catalysed by adenosylcobinamide-phosphate synthase: cbiB.
Adenosyl cobinamide phosphate <=> Adenosine-GDP-cobinamide. Adenosyl cobinamide phosphate + GTP <=> Adenosine-GDP-cobinamide + Diphosphate (R05222, EC 2.7.7.62). Catalysed by adenosylcobinamide-phosphate guanylyltransferase: MK1670.
Adenosine-GDP-cobinamide + alpha-Ribazole <=> Cobamide coenzyme. Cobamide coenzyme + GMP <=> Adenosine-GDP-cobinamide + alpha-Ribazole (R05223, EC 2.7.8.26). Catalysed by adenosylcobinamide-GDP ribazoletransferase: cobS (MK1671).
L-Leucine <=> 4-Methyl-2-oxopentanoate. L-Leucine + 2-Oxoglutarate <=> 4-Methyl-2-oxopentanoate + L-Glutamate (R01090, EC 2.6.1.42). Catalysed by branched-chain amino acid aminotransferase: ilvE.
Indoleglycerol phosphate <=> Indole. Indoleglycerol phosphate <=> Indole + D-Glyceraldehyde 3-phosphate (R02340, EC 4.2.1.20). Catalysed by tryptophan synthase alpha chain: trpA; tryptophan synthase beta chain: trpB.
Nitrogen <=> Ammonia. 16 ATP + Nitrogen + 8 Reduced ferredoxin + 8 H+ + 16 H2O <=> 16 Orthophosphate + 16 ADP + 8 Oxidized ferredoxin + 2 Ammonia + Hydrogen (R05185, EC 1.18.6.1). Catalysed by nitrogenase iron protein NifH: nifH (MK1416).
7,8-Dihydroneopterin 3'-triphosphate <=> 6-Carboxy-5,6,7,8-tetrahydropterin. 7,8-Dihydroneopterin 3'-triphosphate + H2O <=> 6-Carboxy-5,6,7,8-tetrahydropterin + Acetaldehyde + Triphosphate (R09959, EC 4.1.2.50). Catalysed by 6-pyruvoyltetrahydropterin/6-carboxytetrahydropterin synthase: MK0819.
6-Carboxy-5,6,7,8-tetrahydropterin <=> 7-Carboxy-7-carbaguanine. 6-Carboxy-5,6,7,8-tetrahydropterin <=> 7-Carboxy-7-carbaguanine + Ammonia (R10002, EC 4.3.99.3). Catalysed by 7-carboxy-7-deazaguanine synthase: MK0818.
7-Carboxy-7-carbaguanine <=> 7-Cyano-7-carbaguanine. 2 ATP + Ammonia + 7-Carboxy-7-carbaguanine <=> 2 AMP + 2 Diphosphate + 7-Cyano-7-carbaguanine (R09978, EC 6.3.4.20). Catalysed by 7-cyano-7-deazaguanine synthase: MK1065.
Tetrahydrofolate + Acetyl-CoA <=> CO + 5-Methyltetrahydrofolate. Tetrahydrofolate + Acetyl-CoA <=> 5-Methyltetrahydrofolate + CoA + CO (R10243, EC 2.1.1.258, 2.3.1.169). Catalysed by acetyl-CoA decarbonylase/synthase, CODH/ACS complex subunit delta: cdhD; acetyl-CoA decarbonylase/synthase, CODH/ACS complex subunit gamma: cdhE.
IMP <=> Inosine. IMP + H2O <=> Inosine + Orthophosphate (R01126, EC 3.1.3.5). Catalysed by 5'/3'-nucleotidase: surE (MK0433).
AMP <=> Adenosine. AMP + H2O <=> Adenosine + Orthophosphate (R00183, EC 3.1.3.5). Catalysed by 5'/3'-nucleotidase: surE.
7,8-Dihydroneopterin 3'-triphosphate <=> 6-Pyruvoyltetrahydropterin. 7,8-Dihydroneopterin 3'-triphosphate <=> 6-Pyruvoyltetrahydropterin + Triphosphate (R04286, EC 4.2.3.12). Catalysed by 6-pyruvoyltetrahydropterin/6-carboxytetrahydropterin synthase: MK0819.
Ammonia <=> L-Glutamine. ATP + L-Glutamate + Ammonia <=> ADP + Orthophosphate + L-Glutamine (R00253, EC 6.3.1.2). Catalysed by glutamine synthetase: glnA (MK0338).
L-Aspartate <=> beta-Alanine. L-Aspartate <=> beta-Alanine + CO2 (R00489, EC 4.1.1.11). Catalysed by tyrosine decarboxylase / aspartate 1-decarboxylase: MK1500.
D-Glucose 1-phosphate <=> dTDP-glucose. dTTP + D-Glucose 1-phosphate <=> Diphosphate + dTDP-glucose (R02328, EC 2.7.7.24). Catalysed by UDP-N-acetylglucosamine diphosphorylase / glucose-1-phosphate thymidylyltransferase / UDP-N-acetylgalactosamine diphosphorylase / glucosamine-1-phosphate N-acetyltransferase / galactosamine-1-phosphate N-acetyltransferase: MK0892.
1D-myo-Inositol 3-phosphate <=> myo-Inositol. 1D-myo-Inositol 3-phosphate + H2O <=> myo-Inositol + Orthophosphate (R01187, EC 3.1.3.25). Catalysed by myo-inositol-1(or 4)-monophosphatase: suhB (MK0741).
3'-Phosphoadenylyl sulfate <=> Sulfite. Thioredoxin + 3'-Phosphoadenylyl sulfate <=> Thioredoxin disulfide + Sulfite + Adenosine 3',5'-bisphosphate (R02021, EC 1.8.4.8). Catalysed by phosphoadenosine phosphosulfate reductase: MK0621.
Dihydrolipoylprotein <=> Lipoylprotein. Dihydrolipoylprotein + NAD+ <=> Lipoylprotein + NADH + H+ (R03815, EC 1.8.1.4). Catalysed by dihydrolipoyl dehydrogenase: lpd.
UDP-alpha-D-galactose <=> UDP-glucose. UDP-glucose <=> UDP-alpha-D-galactose (R00291, EC 5.1.3.2). Catalysed by UDP-glucose 4-epimerase: MK0724.
GMP <=> Guanosine. GMP + H2O <=> Guanosine + Orthophosphate (R01227, EC 3.1.3.5). Catalysed by 5'/3'-nucleotidase: surE.
1,6-Anhydro-N-acetyl-beta-muramate <=> N-Acetylmuramic acid 6-phosphate. ATP + 1,6-Anhydro-N-acetyl-beta-muramate + H2O <=> ADP + N-Acetylmuramic acid 6-phosphate (R12755, EC 2.7.1.170). Catalysed by anhydro-N-acetylmuramic acid kinase: MK0840.
alpha-D-Glucose 6-phosphate <=> D-Glucose 1-phosphate. D-Glucose 1-phosphate <=> alpha-D-Glucose 6-phosphate (R00959, EC 5.4.2.2). Catalysed by phosphomannomutase / phosphoglucomutase: cpsG_2.
